# Cardiolipin Biosynthesis CL(16:0/16:0/18:1(9Z)/22:6(4Z,7Z,10Z,13Z,16Z,19Z)) (SMP0068453, PW069466)

Organism: Mus musculus
Category: Metabolic

## Steps
1. NADH + Dihydroxyacetone phosphate + Hydrogen Ion => NAD + Glycerol 3-phosphate; catalyst: Glycerol-3-phosphate dehydrogenase [NAD(+)], cytoplasmic (Gpd1)
2. Palmityl-CoA + Glycerol 3-phosphate => Coenzyme A + LPA(16:0/0:0); catalyst: Glycerol-3-phosphate acyltransferase 1, mitochondrial (Gpam)
3. Palmityl-CoA + LPA(16:0/0:0) => Coenzyme A + PA(16:0/16:0); catalyst: 1-acyl-sn-glycerol-3-phosphate acyltransferase epsilon (Agpat5)
4. Transport: PA(16:0/16:0) [Mitochondrial Outer Membrane] => PA(16:0/16:0) [Mitochondrial Inner Membrane]
5. Cytidine triphosphate + PA(16:0/16:0) => Pyrophosphate + CDP-DG(16:0/16:0); catalyst: Phosphatidate cytidylyltransferase 2 (Cds2); EC 2.7.7.41
6. Glycerol 3-phosphate + CDP-DG(16:0/16:0) => Cytidine monophosphate + PGP(16:0/16:0); catalyst: CDP-diacylglycerol--glycerol-3-phosphate 3-phosphatidyltransferase, mitochondrial (Pgs1); EC 2.7.8.5
7. Water + PGP(16:0/16:0) => PG(16:0/16:0) + Phosphate; catalyst: Phosphatidylglycerophosphatase and protein-tyrosine phosphatase 1 (Ptpmt1)
8. PG(16:0/16:0) + CDP-DG(18:1(9Z)/22:6(4Z,7Z,10Z,13Z,16Z,19Z)) => Cytidine monophosphate + CL(16:0/16:0/18:1(9Z)/22:6(4Z,7Z,10Z,13Z,16Z,19Z)); catalyst: Cardiolipin synthase (CMP-forming) (Crls1)

## Linked pathways
Glycolysis via Dihydroxyacetone phosphate

## Proteins
Glycerol-3-phosphate acyltransferase 1, mitochondrial (Gpam, Q61586); Phosphatidylglycerophosphatase and protein-tyrosine phosphatase 1 (Ptpmt1, Q66GT5); CDP-diacylglycerol--glycerol-3-phosphate 3-phosphatidyltransferase, mitochondrial (Pgs1, Q8BHF7); Phosphatidate cytidylyltransferase 2 (Cds2, Q99L43); 1-acyl-sn-glycerol-3-phosphate acyltransferase epsilon (Agpat5, Q9D1E8); Cardiolipin synthase (CMP-forming) (Crls1, Q80ZM8); Glycerol-3-phosphate dehydrogenase [NAD(+)], cytoplasmic (Gpd1, P13707)

## Metabolites
CDP-DG(16:0/16:0); CDP-DG(18:1(9Z)/22:6(4Z,7Z,10Z,13Z,16Z,19Z)); CL(16:0/16:0/18:1(9Z)/22:6(4Z,7Z,10Z,13Z,16Z,19Z)); Coenzyme A; Cytidine monophosphate; Cytidine triphosphate; Dihydroxyacetone phosphate; Glycerol 3-phosphate; Hydrogen Ion; LPA(16:0/0:0); NAD; NADH; PA(16:0/16:0); PG(16:0/16:0); PGP(16:0/16:0); Palmityl-CoA; Phosphate; Pyrophosphate; Water

## Description
Cardiolipin (CL) is an important component of the inner mitochondrial membrane where it constitutes about 20% of the total lipid composition. It is essential for the optimal function of numerous enzymes that are involved in mitochondrial energy metabolism (Wikipedia). Cardiolipin biosynthesis occurs mainly in the mitochondria, but there also exists an alternative synthesis route for CDP-diacylglycerol that takes place in the endoplasmic reticulum. This second route may supplement this pathway. All membrane-localized enzymes are coloured dark green in the image. First, dihydroxyacetone phosphate (or glycerone phosphate) from glycolysis is used by the cytosolic enzyme glycerol-3-phosphate dehydrogenase [NAD(+)] to synthesize sn-glycerol 3-phosphate. Second, the mitochondrial outer membrane enzyme glycerol-3-phosphate acyltransferase esterifies an acyl-group to the sn-1 position of sn-glycerol 3-phosphate to form 1-acyl-sn-glycerol 3-phosphate (lysophosphatidic acid or LPA). Third, the enzyme 1-acyl-sn-glycerol-3-phosphate acyltransferase converts LPA into phosphatidic acid (PA or 1,2-diacyl-sn-glycerol 3-phosphate) by esterifying an acyl-group to the sn-2 position of the glycerol backbone. PA is then transferred to the inner mitochondrial membrane to continue cardiolipin synthesis. Fourth, magnesium-dependent phosphatidate cytidylyltransferase catalyzes the conversion of PA into CDP-diacylglycerol. Fifth, CDP-diacylglycerol--glycerol-3-phosphate 3-phosphatidyltransferase synthesizes phosphatidylglycerophosphate (PGP). Sixth, phosphatidylglycerophosphatase and protein-tyrosine phosphatase dephosphorylates PGP to form phosphatidylglycerol (PG). Last, cardiolipin synthase catalyzes the synthesis of cardiolipin by transferring a phosphatidyl group from a second CDP-diacylglycerol to PG. It requires a divalent metal cation cofactor.